One subsystem of filtered-Reactions.tbl (DriesClose/Validation-PaRMMoSaHN), a genome-scale metabolic model of an organism or community that the file does not name: 42 reactions and 14 genes.

- 2-Phospho-D-glycerate ⇌ H2O + Phosphoenolpyruvate in the cytosol. 2-phospho-D-glycerate hydro-lyase (phosphoenolpyruvate-forming) (EC 4.2.1.11), encoded by KDHFCO_01500 or KDHFCO_01505 or KDHFCO_03280. KEGG R00658; MetaNetX MNXR97932.
- H+ + ADP + Phosphoenolpyruvate → Pyruvate + ATP in the cytosol. ATP:pyruvate 2-O-phosphotransferase (EC 2.7.1.40), encoded by KDHFCO_05865. KEGG R00200; MetaNetX MNXR103371.
- H+ + Phosphoenolpyruvate + GDP → Pyruvate + GTP in the cytosol. GTP:pyruvate 2-O-phosphotransferase (EC 2.7.1.40), encoded by KDHFCO_05865. KEGG R00430; MetaNetX MNXR100460.
- H+ + Phosphoenolpyruvate + CDP → Pyruvate + CTP in the cytosol. CTP:pyruvate 2-O-phosphotransferase (EC 2.7.1.40), encoded by KDHFCO_05865. KEGG R00572; MetaNetX MNXR103373.
- CTP + D-fructose-6-phosphate → H+ + CDP + D-fructose-1,6-bisphosphate in the cytosol. CTP:D-fructose-6-phosphate 1-phosphotransferase (EC 2.7.1.11), encoded by KDHFCO_05860. KEGG R00767; MetaNetX MNXR106674.
- H2O + D-fructose-1,6-bisphosphate → Phosphate + D-fructose-6-phosphate in the cytosol. D-Fructose-1,6-bisphosphate 1-phosphohydrolase (EC 3.1.3.11), encoded by KDHFCO_01395. KEGG R00762; MetaNetX MNXR106670.
- ATP + D-fructose-6-phosphate → H+ + ADP + D-fructose-1,6-bisphosphate in the cytosol. ATP:D-fructose-6-phosphate 1-phosphotransferase (EC 2.7.1.11), encoded by KDHFCO_05860. KEGG R00756; MetaNetX MNXR106666.
- D-fructose-1,6-bisphosphate ⇌ Glycerone-phosphate + Glyceraldehyde3-phosphate in the cytosol. D-fructose-1,6-bisphosphate D-glyceraldehyde-3-phosphate-lyase (glycerone-phosphate-forming) (EC 4.1.2.13, 4.1.2.7), encoded by KDHFCO_11230. KEGG R01068; MetaNetX MNXR99459.
- Glyceraldehyde3-phosphate ⇌ Glycerone-phosphate in the cytosol. D-glyceraldehyde-3-phosphate aldose-ketose-isomerase (EC 5.3.1.1), encoded by KDHFCO_07435. KEGG R01015; MetaNetX MNXR104918.
- Sedoheptulose 1,7-bisphosphate ⇌ Glycerone-phosphate + D-Erythrose4-phosphate in the cytosol. Sedoheptulose 1,7-bisphosphate D-glyceraldehyde-3-phosphate-lyase (EC 4.1.2.13, 4.1.2.7), encoded by KDHFCO_11230. KEGG R01829; MetaNetX MNXR99461.
- D-fructose-1-phosphate ⇌ Glycerone-phosphate + D-Glyceraldehyde in the cytosol. D-Fructose 1-phosphate D-glyceraldehyde-3-phosphate-lyase (EC 4.1.2.13, 4.1.2.7), encoded by KDHFCO_11230. KEGG R02568; MetaNetX MNXR99460.
- 1,6-di-O-phosphonato-beta-D-fructofuranose ⇌ Glycerone-phosphate + Glyceraldehyde3-phosphate in the cytosol. beta-D-fructose-1,6-bisphosphate D-glyceraldehyde-3-phosphate-lyase (glycerone-phosphate-forming) (EC 4.1.2.13, 4.1.2.7), encoded by KDHFCO_11230.
- Phosphate + NAD + Glyceraldehyde3-phosphate ⇌ H+ + NADH + 1,3-Bisphospho-D-glycerate in the cytosol. D-Glyceraldehyde-3-phosphate:NAD+ oxidoreductase(phosphorylating) (EC 1.2.1.12), encoded by KDHFCO_02840 or KDHFCO_13210. KEGG R01061; MetaNetX MNXR100040.
- ATP + 3-Phosphoglycerate ⇌ ADP + 1,3-Bisphospho-D-glycerate in the cytosol. ATP:3-phospho-D-glycerate 1-phosphotransferase (EC 2.7.2.3), encoded by KDHFCO_01325. KEGG R01512; MetaNetX MNXR102538.
- UTP + D-fructose-6-phosphate → H+ + UDP + D-fructose-1,6-bisphosphate in the cytosol. UTP:D-fructose-6-phosphate 1-phosphotransferase (EC 2.7.1.11), encoded by KDHFCO_05860. KEGG R00769; MetaNetX MNXR106676.
- ITP + D-fructose-6-phosphate → H+ + IDP + D-fructose-1,6-bisphosphate in the cytosol. ITP:D-fructose-6-phosphate 1-phosphotransferase (EC 2.7.1.11), encoded by KDHFCO_05860. KEGG R00770; MetaNetX MNXR106677.
- H+ + Phosphoenolpyruvate + IDP → Pyruvate + ITP in the cytosol. ITP:pyruvate 2-O-phosphotransferase (EC 2.7.1.40), encoded by KDHFCO_05865. KEGG R00724; MetaNetX MNXR103374.
- ITP + Sedoheptulose7-phosphate → H+ + IDP + Sedoheptulose 1,7-bisphosphate in the cytosol. ITP:Sedoheptulose 7-phosphate 1-phosphotransferase (EC 2.7.1.11), encoded by KDHFCO_05860.
- ITP + D-Tagatose 6-phosphate → H+ + IDP + D-Tagatose 1,6-biphosphate in the cytosol. ITP:D-Tagatose 6-phosphate 1-phosphotransferase (EC 2.7.1.11), encoded by KDHFCO_05860. KEGG R03239; MetaNetX MNXR108041.
- ITP + 6-O-phosphonato-beta-D-fructofuranose → H+ + IDP + 1,6-di-O-phosphonato-beta-D-fructofuranose in the cytosol. ITP:D-fructose-6-phosphate 1-phosphotransferase (EC 2.7.1.11), encoded by KDHFCO_05860.
- H2O + 1,6-di-O-phosphonato-beta-D-fructofuranose → Phosphate + 6-O-phosphonato-beta-D-fructofuranose in the cytosol. beta-D-Fructose 1,6-bisphosphate 1-phosphohydrolase (EC 3.1.3.11), encoded by KDHFCO_01395.
- CTP + 6-O-phosphonato-beta-D-fructofuranose → H+ + CDP + 1,6-di-O-phosphonato-beta-D-fructofuranose in the cytosol. CTP:D-fructose-6-phosphate 1-phosphotransferase (EC 2.7.1.11), encoded by KDHFCO_05860.
- H2O + 1,6-di-O-phosphonato-beta-D-fructofuranose → Phosphate + D-fructose-6-phosphate in the cytosol. Fructose-bisphosphatase (EC 3.1.3.11), encoded by KDHFCO_01395.
- D-glucose-6-phosphate ⇌ D-fructose-6-phosphate in the cytosol. D-glucose-6-phosphate aldose-ketose-isomerase (EC 5.3.1.9), encoded by KDHFCO_12730. KEGG R00771; MetaNetX MNXR106678.
- beta-D-Glucose 6-phosphate ⇌ D-fructose-6-phosphate in the cytosol. beta-D-Glucose 6-phosphate ketol-isomerase (EC 5.3.1.9), encoded by KDHFCO_12730.
- UTP + 6-O-phosphonato-beta-D-fructofuranose → H+ + UDP + 1,6-di-O-phosphonato-beta-D-fructofuranose in the cytosol. UTP:D-fructose-6-phosphate 1-phosphotransferase (EC 2.7.1.11), encoded by KDHFCO_05860.
- 6-O-phosphonato-alpha-D-glucopyranose ⇌ 6-O-phosphonato-beta-D-fructofuranose in the cytosol. alpha-D-Glucose 6-phosphate ketol-isomerase (EC 5.3.1.9), encoded by KDHFCO_12730.
- ATP + 6-O-phosphonato-beta-D-fructofuranose → H+ + ADP + 1,6-di-O-phosphonato-beta-D-fructofuranose in the cytosol. ATP:D-fructose-6-phosphate 1-phosphotransferase (EC 2.7.1.11), encoded by KDHFCO_05860.
- CTP + Sedoheptulose7-phosphate → H+ + CDP + Sedoheptulose 1,7-bisphosphate in the cytosol. CTP:Sedoheptulose 7-phosphate 1-phosphotransferase (EC 2.7.1.11), encoded by KDHFCO_05860.
- CTP + D-Tagatose 6-phosphate → H+ + CDP + D-Tagatose 1,6-biphosphate in the cytosol. CTP:D-Tagatose 6-phosphate 1-phosphotransferase (EC 2.7.1.11), encoded by KDHFCO_05860. KEGG R03237; MetaNetX MNXR108039.
- H+ + UDP + Phosphoenolpyruvate → Pyruvate + UTP in the cytosol. UTP:pyruvate 2-O-phosphotransferase (EC 2.7.1.40), encoded by KDHFCO_05865. KEGG R00659; MetaNetX MNXR103372.
- UTP + Sedoheptulose7-phosphate → H+ + UDP + Sedoheptulose 1,7-bisphosphate in the cytosol. UTP:Sedoheptulose 7-phosphate 1-phosphotransferase (EC 2.7.1.11), encoded by KDHFCO_05860.
- UTP + D-Tagatose 6-phosphate → H+ + UDP + D-Tagatose 1,6-biphosphate in the cytosol. UTP:D-Tagatose 6-phosphate 1-phosphotransferase (EC 2.7.1.11), encoded by KDHFCO_05860. KEGG R03238; MetaNetX MNXR108040.
- H+ + Phosphoenolpyruvate + dADP → Pyruvate + dATP in the cytosol. dATP:pyruvate 2-O-phosphotransferase (EC 2.7.1.40), encoded by KDHFCO_05865. KEGG R01138; MetaNetX MNXR97145.
- H+ + Phosphoenolpyruvate + dGDP → Pyruvate + dGTP in the cytosol. dGTP:pyruvate 2-O-phosphotransferase (EC 2.7.1.40), encoded by KDHFCO_05865. KEGG R01858; MetaNetX MNXR95613.
- H+ + Phosphoenolpyruvate + NDP → Pyruvate + NTP in the cytosol. NTP:pyruvate O2-phosphotransferase (EC 2.7.1.40), encoded by KDHFCO_05865. KEGG R02320; MetaNetX MNXR107441.
- H2O + DPG → Phosphate + 2 H+ + 3-Phosphoglycerate in the cytosol. 2,3-bisphospho-D-glycerate 2-phosphohydrolase (EC 5.4.2.11, 3.1.3.13), encoded by KDHFCO_01880.
- 2-Phospho-D-glycerate ⇌ 3-Phosphoglycerate in the cytosol. 2-Phospho-D-glycerate 2,3-phosphomutase (EC 5.4.2.11, 3.1.3.13), encoded by KDHFCO_01880. KEGG R01518; MetaNetX MNXR102547.
- ATP + Sedoheptulose7-phosphate → H+ + ADP + Sedoheptulose 1,7-bisphosphate in the cytosol. ATP:Sedoheptulose 7-phosphate 1-phosphotransferase (EC 2.7.1.11), encoded by KDHFCO_05860. KEGG R01843; MetaNetX MNXR102510.
- D-glucose-6-phosphate ⇌ beta-D-Glucose 6-phosphate in the cytosol. alpha-D-Glucose 6-phosphate ketol-isomerase (EC 5.3.1.9), encoded by KDHFCO_12730.
- ATP + D-Tagatose 6-phosphate → H+ + ADP + D-Tagatose 1,6-biphosphate in the cytosol. ATP:D-tagatose-6-phosphate 1-phosphotransferase (EC 2.7.1.11), encoded by KDHFCO_05860 or KDHFCO_08145. KEGG R03236; MetaNetX MNXR102509.
- 3-Phospho-D-erythronate ⇌ H2O + Phosphoenol-4-deoxy-3-tetrulosonate in the cytosol. 3-Phospho-D-erythronate hydro-lyase (EC 4.2.1.11), encoded by KDHFCO_01500 or KDHFCO_01505 or KDHFCO_03280. KEGG R04206; MetaNetX MNXR108733.

Subsystem: glycolysis I (from glucose 6-phosphate)